# De Novo Triacylglycerol Biosynthesis TG(21:0/a-17:0/i-21:0) (SMP0109652, PW110695)

Organism: Bos taurus
Category: Metabolic

## Description
A triglyceride (TG, triacylglycerol, TAG, or triacylglyceride) is an ester derived from glycerol and three fatty acids. Triglycerides are the main constituents of body fat in humans and other animals, as well as vegetable fat. They are also present in the blood to enable the bidirectional transference of adipose fat and blood glucose from the liver, and are a major component of human skin oils (Wikipedia). De novo biosynthesis of triglycerides is also known as the phosphatidic acid pathway, and it is mainly associated with the liver and adipose tissue. All membrane-localized enzymes are coloured dark green in the image. First, dihydroxyacetone phosphate (or glycerone phosphate) from glycolysis is used by the cytosolic enzyme glycerol-3-phosphate dehydrogenase [NAD(+)] to synthesize sn-glycerol 3-phosphate. Second, the mitochondrial outer membrane enzyme glycerol-3-phosphate acyltransferase esterifies an acyl-group to the sn-1 position of sn-glycerol 3-phosphate to form 1-acyl-sn-glycerol 3-phosphate (lysophosphatidic acid or LPA). The next three steps are localized to the endoplasmic reticulum membrane. The enzyme 1-acyl-sn-glycerol-3-phosphate acyltransferase converts LPA into phosphatidic acid (1,2-diacyl-sn-glycerol 3-phosphate) by esterifying an acyl-group to the sn-2 position of the glycerol backbone. Next, magnesium-dependent phosphatidate phosphatase catalyzes the conversion of phosphatidic acid into diacylglycerol. Last, the enzyme diacylglycerol O-acyltransferase synthesizes triacylglycerol from diacylglycerol and a fatty acyl-CoA.

## Steps
1. NADH + Dihydroxyacetone phosphate + Hydrogen Ion => NAD + Glycerol 3-phosphate; catalyst: Glycerol-3-phosphate dehydrogenase [NAD(+)], cytoplasmic (GPD1)
2. Heneicosanoyl-CoA + Glycerol 3-phosphate => Coenzyme A + LPA(21:0/0:0); catalyst: Dihydroxyacetone phosphate acyltransferase (GNPAT)
3. Transport: LPA(21:0/0:0) [Mitochondrial Outer Membrane] => LPA(21:0/0:0) [Endoplasmic Reticulum Membrane]
4. Anteisoheptadecanoyl-CoA + LPA(21:0/0:0) => Coenzyme A + PA(21:0/a-17:0); catalyst: 1-acyl-sn-glycerol-3-phosphate acyltransferase alpha (AGPAT1)
5. Water + PA(21:0/a-17:0) => DG(21:0/a-17:0/0:0) + Phosphate; catalyst: Lipin 1 (LPIN1)
6. Isoheneicosanoyl-CoA + DG(21:0/a-17:0/0:0) => Coenzyme A + TG(21:0/a-17:0/i-21:0); catalyst: Diacylglycerol O-acyltransferase 1 (DGAT1)

## Linked pathways
Glycolysis via Dihydroxyacetone phosphate

## Proteins
Glycerol-3-phosphate dehydrogenase [NAD(+)], cytoplasmic (GPD1, Q5EA88); Dihydroxyacetone phosphate acyltransferase (GNPAT, A4IF87); Lipin 1 (LPIN1, E1BPE8); Diacylglycerol O-acyltransferase 1 (DGAT1, Q8MK44); 1-acyl-sn-glycerol-3-phosphate acyltransferase alpha (AGPAT1, Q95JH2)

## Metabolites
Anteisoheptadecanoyl-CoA; Coenzyme A; DG(21:0/a-17:0/0:0); Dihydroxyacetone phosphate; Glycerol 3-phosphate; Heneicosanoyl-CoA; Hydrogen Ion; Isoheneicosanoyl-CoA; LPA(21:0/0:0); NAD; NADH; PA(21:0/a-17:0); Phosphate; TG(21:0/a-17:0/i-21:0); Water